Pathway: Ribosome - Citrobacter freundii complex sp. CFNIH3
KEGG pathway cfq03010
Organism: Citrobacter freundii complex sp. CFNIH3 (Prokaryotes > Bacteria > Enterobacteria > Citrobacter)
Derived from the reference map by orthology, which does not show that the pathway is active here.
Class: Genetic Information Processing > Translation

## Genes
* C2U38_01525: 16S ribosomal RNA [K01977]
* C2U38_04345: 16S ribosomal RNA [K01977]
* C2U38_18740: 16S ribosomal RNA [K01977]
* C2U38_23440: 16S ribosomal RNA [K01977]
* C2U38_24395: 16S ribosomal RNA [K01977]
* C2U38_24620: 16S ribosomal RNA [K01977]
* C2U38_25340: 16S ribosomal RNA [K01977]
* C2U38_25780: 16S ribosomal RNA [K01977]
* C2U38_01540: 23S ribosomal RNA [K01980]
* C2U38_04355: 23S ribosomal RNA [K01980]
* C2U38_18730: 23S ribosomal RNA [K01980]
* C2U38_23430: 23S ribosomal RNA [K01980]
* C2U38_24390: 23S ribosomal RNA [K01980]
* C2U38_24605: 23S ribosomal RNA [K01980]
* C2U38_25325: 23S ribosomal RNA [K01980]
* C2U38_25770: 23S ribosomal RNA [K01980]
* rrf (C2U38_01545): 5S ribosomal RNA [K01985]
* rrf (C2U38_04360): 5S ribosomal RNA [K01985]
* rrf (C2U38_18725): 5S ribosomal RNA [K01985]
* rrf (C2U38_23415): 5S ribosomal RNA [K01985]
* rrf (C2U38_23425): 5S ribosomal RNA [K01985]
* rrf (C2U38_24385): 5S ribosomal RNA [K01985]
* rrf (C2U38_24600): 5S ribosomal RNA [K01985]
* rrf (C2U38_25320): 5S ribosomal RNA [K01985]
* rrf (C2U38_25765): 5S ribosomal RNA [K01985]
* C2U38_08660: 30S ribosomal protein S1 [K02945]
* rpsB (C2U38_04175): 30S ribosomal protein S2 [K02967]
* C2U38_01340: 30S ribosomal protein S3 [K02982]
* C2U38_01430: 30S ribosomal protein S4 [K02986]
* rpsE (C2U38_01395): 30S ribosomal protein S5 [K02988]
* C2U38_02040: 30S ribosomal protein S6 [K02990]
* C2U38_01205: 30S ribosomal protein S7 [K02992]
* C2U38_01380: 30S ribosomal protein S8 [K02994]
* C2U38_23060: 30S ribosomal protein S9 [K02996]
* C2U38_01305: 30S ribosomal protein S10 [K02946]
* C2U38_01425: 30S ribosomal protein S11 [K02948]
* C2U38_01200: 30S ribosomal protein S12 [K02950]
* C2U38_01420: 30S ribosomal protein S13 [K02952]
* C2U38_01375: 30S ribosomal protein S14 [K02954]
* C2U38_22730: 30S ribosomal protein S15 [K02956]
* C2U38_18825: 30S ribosomal protein S16 [K02959]
* rpsQ (C2U38_01355): 30S ribosomal protein S17 [K02961]
* rpsR (C2U38_02050): 30S ribosomal protein S18 [K02963]
* C2U38_01330: 30S ribosomal protein S19 [K02965]
* C2U38_03410: 30S ribosomal protein S20 [K02968]
* C2U38_21980: 30S ribosomal protein S21 [K02970]
* C2U38_24540: 50S ribosomal protein L1 [K02863]
* C2U38_01325: 50S ribosomal protein L2 [K02886]
* C2U38_01310: 50S ribosomal protein L3 [K02906]
* C2U38_01315: 50S ribosomal protein L4 [K02926]
* C2U38_01370: 50S ribosomal protein L5 [K02931]
* C2U38_01385: 50S ribosomal protein L6 [K02933]
* C2U38_02055: 50S ribosomal protein L9 [K02939]
* C2U38_24530: 50S ribosomal protein L10 [K02864]
* rplK (C2U38_24545): 50S ribosomal protein L11 [K02867]
* C2U38_24525: 50S ribosomal protein L7/L12 [K02935]
* C2U38_23065: 50S ribosomal protein L13 [K02871]
* C2U38_01360: 50S ribosomal protein L14 [K02874]
* C2U38_01405: 50S ribosomal protein L15 [K02876]
* C2U38_01345: 50S ribosomal protein L16 [K02878]
* rplQ (C2U38_01440): 50S ribosomal protein L17 [K02879]
* C2U38_01390: 50S ribosomal protein L18 [K02881]
* rplS (C2U38_18810): 50S ribosomal protein L19 [K02884]
* C2U38_13465: 50S ribosomal protein L20 [K02887]
* rplU (C2U38_22850): 50S ribosomal protein L21 [K02888]
* rplV (C2U38_01335): 50S ribosomal protein L22 [K02890]
* C2U38_01320: 50S ribosomal protein L23 [K02892]
* C2U38_01365: 50S ribosomal protein L24 [K02895]
* C2U38_16480: 50S ribosomal protein L25 [K02897]
* rpmA (C2U38_22845): 50S ribosomal protein L27 [K02899]
* C2U38_26445: 50S ribosomal protein L28 [K02902]
* C2U38_01350: 50S ribosomal protein L29 [K02904]
* C2U38_01400: 50S ribosomal protein L30 [K02907]
* C2U38_05910: type B 50S ribosomal protein L31 [K02909]
* rpmE (C2U38_24805): 50S ribosomal protein L31 [K02909]
* C2U38_09465: 50S ribosomal protein L32 [K02911]
* rpmG (C2U38_26450): 50S ribosomal protein L33 [K02913]
* C2U38_26000: 50S ribosomal protein L34 [K02914]
* C2U38_13470: 50S ribosomal protein L35 [K02916]
* C2U38_01415: 50S ribosomal protein L36 [K02919]
* C2U38_05915: 50S ribosomal protein L36 [K02919]
